A KEGG organism pathway
Organism: Pasteurella multocida 36950 (Prokaryotes > Bacteria > other Gammaproteobacteria > Pasteurella)
Projected from a reference pathway through KEGG orthologs, so not all of it need apply to this organism.

Reactions
  L-Leucine <=> 4-Methyl-2-oxopentanoate. L-Leucine + 2-Oxoglutarate <=> 4-Methyl-2-oxopentanoate + L-Glutamate (R01090, EC 2.6.1.42). Catalysed by branched-chain amino acid aminotransferase: ilvE (Pmu_06330).
  Enzyme N6-(dihydrolipoyl)lysine => Enzyme N6-(lipoyl)lysine. Enzyme N6-(dihydrolipoyl)lysine + NAD+ <=> Enzyme N6-(lipoyl)lysine + NADH + H+ (R07618, EC 1.8.1.4). Catalysed by dihydrolipoyl dehydrogenase: lpd (Pmu_09810).
  L-Valine <=> 3-Methyl-2-oxobutanoic acid. L-Valine + 2-Oxoglutarate <=> 3-Methyl-2-oxobutanoic acid + L-Glutamate (R01214, EC 2.6.1.42). Catalysed by branched-chain amino acid aminotransferase: ilvE.
  L-Isoleucine <=> (S)-3-Methyl-2-oxopentanoic acid. L-Isoleucine + 2-Oxoglutarate <=> (S)-3-Methyl-2-oxopentanoic acid + L-Glutamate (R02199, EC 2.6.1.42). Catalysed by branched-chain amino acid aminotransferase: ilvE.

This pathway is Valine, leucine and isoleucine degradation - Pasteurella multocida 36950.
KEGG pathway pmp00280
Class: Metabolism > Amino acid metabolism
